Citric Acid Cycle in Escherichia coli str. K-12 substr. MG1655
Subsystem of ecoli1 (iGEM-IISERP/Dry-Lab-2021), a genome-scale metabolic model of Escherichia coli str. K-12 substr. MG1655. It holds 14 reactions and 22 genes.

1. Fumarate reductase, EC 1.3.99.1
   Fumarate + 2-Demethylmenaquinol 8 => 2-Demethylmenaquinone 8 + Succinate  (cytosol)
   Genes: frdC and frdD and frdB and frdA Closed in the default model.

2. Succinyl-CoA synthetase (ADP-forming), EC 6.2.1.5
   ATP + Succinate + CoA <=> ADP + Phosphate + Succinyl-CoA  (cytosol)
   Genes: sucD and sucC

3. Fumarase, EC 4.2.1.2
   Fumarate + H2O <=> L-Malate  (cytosol)
   Genes: fumA or fumB or fumC

4. Malate dehydrogenase, EC 1.1.1.299, 1.1.1.37
   NAD+ + L-Malate <=> H+ + Oxaloacetate + NADH  (cytosol)
   Genes: mdh

5. Citrate synthase, EC 2.3.3.1, 2.3.3.16, 2.3.3.3
   Acetyl-CoA + H2O + Oxaloacetate => H+ + Citrate + CoA  (cytosol)
   Genes: gltA

6. Citrate lyase, EC 4.1.3.6
   Citrate => Acetate + Oxaloacetate  (cytosol)
   Genes: citX and (citD and citE and citF)

7. Aconitase (half-reaction A, Citrate hydro-lyase), EC 4.2.1.3
   Citrate <=> H2O + Cis-Aconitate  (cytosol)
   Genes: acnB or acnA

8. Aconitase (half-reaction B, Isocitrate hydro-lyase), EC 4.2.1.3
   H2O + Cis-Aconitate <=> Isocitrate  (cytosol)
   Genes: acnB or acnA

9. Isocitrate dehydrogenase (NADP), EC 1.1.1.42
   NADP+ + Isocitrate <=> 2-Oxoglutarate + NADPH + CO2  (cytosol)
   Genes: icd

10. 2-Oxogluterate dehydrogenase, EC 1.2.1.52, 1.2.4.2, 1.8.1.4
   2-Oxoglutarate + NAD+ + CoA => NADH + CO2 + Succinyl-CoA  (cytosol)
   Genes: sucB and lpd and sucA

11. Malate dehydrogenase (menaquinone 8 as acceptor)
   L-Malate + Menaquinone 8 => Menaquinol 8 + Oxaloacetate  (cytosol)
   Genes: mqo

12. Fumarate reductase
   Fumarate + Menaquinol 8 => Succinate + Menaquinone 8  (cytosol)
   Genes: frdC and frdD and frdB and frdA Closed in the default model.

13. Malate dehydrogenase (ubiquinone 8 as acceptor)
   L-Malate + Ubiquinone-8 => Ubiquinol-8 + Oxaloacetate  (cytosol)
   Genes: mqo

14. Malate oxidase, EC 1.1.5.4
   O2 + L-Malate => Hydrogen peroxide + Oxaloacetate  (cytosol)

Genes: gltA, icd, frdC, frdD, frdB, frdA, mdh, fumA, fumB, fumC, citX, citD, citE, citF, sucB, lpd, sucA, mqo, sucD, sucC, acnB, acnA